Triacylglycerol Degradation TG(22:1(13Z)/18:2(9Z,12Z)/22:1(13Z)) (SMP0014112, PW014976)

Organism: Arabidopsis thaliana
Category: Metabolite Pathway / Metabolic

Steps:
1. Water + TG(22:1(13Z)/18:2(9Z,12Z)/22:1(13Z)) => DG(22:1(13Z)/18:2(9Z,12Z)/0:0) + Hydrogen Ion + Erucic acid; catalyst: triacylglycerol lipase (SDP1); EC 3.1.1.3
2. DG(22:1(13Z)/18:2(9Z,12Z)/0:0) + Water => Hydrogen Ion + MG(0:0/18:2(9Z,12Z)/0:0) + Erucic acid; catalyst: diglyceride lipase (?); EC 3.1.1.34/3.1.1.79
3. MG(0:0/18:2(9Z,12Z)/0:0) => MG(18:2(9Z,12Z)/0:0/0:0); spontaneous
4. Water + MG(18:2(9Z,12Z)/0:0/0:0) => Glycerol + Linoleic acid + Hydrogen Ion; catalyst: acylhydrolase (DSEL); EC 3.1.1.23
5. Glycerol + Adenosine triphosphate <=> Adenosine diphosphate + Hydrogen Ion + Glycerol 3-phosphate; catalyst: glycerol kinase (NHO1); EC 2.7.1.30
6. Transport: Glycerol 3-phosphate [Cytosol] => Glycerol 3-phosphate [Mitochondrial Inner Membrane]; transporter: glycerol 3-phosphate transporter (?)
7. Glycerol 3-phosphate + an electron-transfer quinone => Glycerone phosphate + electron-transfer quinol; catalyst: glycerol-3-phosphate dehydrogenase (SDP6); EC 1.1.5.3

Linked pathways:
diacylglycerol and triacylglycerol biosynthesis via TG(22:1(13Z)/18:2(9Z,12Z)/22:1(13Z))

Proteins:
glycerol kinase (NHO1, Q9M8L4); acylhydrolase (DSEL, O49523); glycerol 3-phosphate transporter (?, Z0Z000); glycerol-3-phosphate dehydrogenase (SDP6, Q9SS48); diglyceride lipase (?, Z0Z000); triacylglycerol lipase (SDP1, Q9LZA6)

Metabolites:
Adenosine diphosphate; Adenosine triphosphate; DG(22:1(13Z)/18:2(9Z,12Z)/0:0); Erucic acid; Glycerol; Glycerol 3-phosphate; Glycerone phosphate; Hydrogen Ion; Linoleic acid; MG(0:0/18:2(9Z,12Z)/0:0); MG(18:2(9Z,12Z)/0:0/0:0); TG(22:1(13Z)/18:2(9Z,12Z)/22:1(13Z)); Water; an electron-transfer quinone; electron-transfer quinol

Description:
In higher plants, the primary seed storage reserve is triacylglycerol rather than carbohydrates. Thus, triacylglycerol degradation is an important pathway from which plants obtain energy for growth. First, triacylglycerol lipase, an enzyme localized to the oil body (storage vacuole) membrane, catalyzes the conversion of a triglyceride into a 1,2-diglyceride. Second, the predicted enzyme diglyceride lipase (coloured orange in the image) is theorized to catalyze the conversion of a 1,2-diglyceride iinto a 2-acylglycerol. Third, a 2-acylglycerol is spontaneously converted into a 1-monoglyceride. Fourth, acylhydrolase catalyzes the conversion of a 1-monoglyceride into glycerol. Fifth, glycerol kinase catalyzes the conversion of glycerol into glycerol 3-phosphate. Sixth, glycerol-3-phosphate dehydrogenase (coloured dark green in the image), localized to the mitochondrial inner membrane, catalyzes the conversion of glycerol 3-phosphate into glycerone phosphate.

References:
PMID 22303259, PMID 21477884, PMID 14756771, PMID 12586344, PMID 11130712, PMID 27862469, PMID 11130713